One subsystem of GCA_000156175.1 (dienerlab/2026_strain_course), a genome-scale metabolic model of an organism or community that the file does not name: 6 reactions and 5 genes.

1. hydrogen-carbonate:L-glutamine amido-ligase (ADP-forming, carbamate-phosphorylating), EC 6.3.5.5
   H2O + 2 ATP + L-Glutamine + H2CO3 -> Phosphate + 2 H+ + 2 ADP + Carbamoylphosphate + L-Glutamate  (cytosol)
   Genes: GG692710_1_1164 and GG692710_1_1165
   KEGG R00575; MetaNetX MNXR96485

2. Acetyl-CoA:L-glutamate N-acetyltransferase, EC 2.3.1.1
   Acetyl-CoA + L-Glutamate -> H+ + CoA + N-Acetyl-L-glutamate  (cytosol)
   Genes: GG692710_1_61
   KEGG R00259; MetaNetX MNXR95259

3. Carbamoyl-phosphate:L-ornithine carbamoyltransferase, EC 2.1.3.3
   Carbamoylphosphate + Ornithine -> Phosphate + H+ + Citrulline  (cytosol)
   Genes: GG692710_1_150
   KEGG R01398; MetaNetX MNXR102137

4. L-Citrulline:L-aspartate ligase (AMP-forming), EC 6.3.4.5
   ATP + L-Aspartate + Citrulline -> PPi + 2 H+ + AMP + L-Argininosuccinate  (cytosol)
   Genes: GG692710_1_60
   MetaNetX MNXR95949

5. 2-(Nomega-L-arginino)succinate arginine-lyase (fumarate-forming), EC 4.3.2.1
   L-Argininosuccinate <-> Fumarate + L-Arginine  (cytosol)
   Genes: GG692710_1_61
   MetaNetX MNXR95948

6. rxn07456, EC 6.3.5.5
   2 ATP + NH3 + H2CO3 -> Phosphate + 2 H+ + 2 ADP + Carbamoylphosphate  (cytosol)
   Genes: GG692710_1_1164 and GG692710_1_1165
   KEGG R07641; MetaNetX MNXR96486

Subsystem: L-arginine biosynthesis I (via L-ornithine)